One subsystem of AGORA2 Campylobacter ureolyticus ACS 301 V Sch3b, a genome-scale metabolic model of Campylobacter ureolyticus ACS 301 V Sch3b, version 2.01: 8 reactions and 11 genes.

1. 4-amino-5-hydroxymethyl-2-methylpyrimidine synthetase
   5-amino-1-(5-phospho-D-ribosyl)imidazole + H2O → 4-Amino-5-hydroxymethyl-2-methylpyrimidine + glycolaldehyde + 0.5 O2 + phosphate  (cytosol)
   Genes: HMPREF9309_RS07885

2. hydroxymethylpyrimidine kinase (ATP), EC 2.7.1.49
   4-Amino-5-hydroxymethyl-2-methylpyrimidine + ATP → 4-Amino-2-methyl-5-phosphomethylpyrimidine + ADP + H+  (cytosol)
   Genes: HMPREF9309_RS06130 or HMPREF9309_RS01325

3. phosphomethylpyrimidine kinase, EC 2.7.4.7
   4-Amino-2-methyl-5-phosphomethylpyrimidine + ATP → 2-Methyl-4-amino-5-hydroxymethylpyrimidine diphosphate + ADP  (cytosol)
   Genes: HMPREF9309_RS06130 or HMPREF9309_RS01325

4. thiamine-phosphate diphosphorylase, EC 2.5.1.3
   2-Methyl-4-amino-5-hydroxymethylpyrimidine diphosphate + 4-Methyl-5-(2-phosphoethyl)-thiazole + H+ → Diphosphate + Thiamin monophosphate  (cytosol)
   Genes: HMPREF9309_RS04060

5. thiamine-phosphate kinase, EC 2.7.4.16
   ATP + Thiamin monophosphate → ADP + Thiamine diphosphate  (cytosol)
   Genes: HMPREF9309_RS06885

6. 4-amino-2-methyl-5-phosphomethylpyrimidine synthetase
   5-amino-1-(5-phospho-D-ribosyl)imidazole + H2O + NAD+ → 4-Amino-2-methyl-5-phosphomethylpyrimidine + 2 Formate + 3 H+ + NADH  (cytosol)

7. hydroxyethylthiazole kinase, EC 2.7.1.50
   4-Methyl-5-(2-hydroxyethyl)-thiazole + ATP → 4-Methyl-5-(2-phosphoethyl)-thiazole + ADP + H+  (cytosol)
   Genes: HMPREF9309_RS07365

8. thiazole phosphate synthesis
   ATP + L-cysteine + 1-deoxy-D-xylulose 5-phosphate + L-tyrosine → 4-Hydroxy-benzyl alcohol + 4-Methyl-5-(2-phosphoethyl)-thiazole + L-alanine + AMP + CO2 + H2O + H+ + Diphosphate  (cytosol)
   Genes: (HMPREF9309_RS00850 or HMPREF9309_RS07765) and unknown genes and HMPREF9309_RS07770 and (HMPREF9309_RS02805 or HMPREF9309_RS04045)

Subsystem: Thiamine metabolism